Riboflavin metabolism in an organism or community that the file does not name
Subsystem of SRR9275175.asm1 (Gibbons-Lab/2021_microbiome_course_data), a genome-scale metabolic model of an organism or community that the file does not name. It holds 3 reactions and 4 genes.
The model file names no subsystems; reactions are grouped by the subsystem or pathway that their identifiers have in BiGG, VMH, KEGG or MetaCyc, so a group may be only a fragment of its pathway.

reaction | equation | compartment | EC | gene rule | PMID
Acid phosphatase (FMN) | FMN C17H19N4O9P + H2O => Phosphate + Riboflavin C17H20N4O6 | cytosol | 3.1.3.102, 3.1.3.2 | k141_106_52 or k141_148_4 | -
GTP cyclohydrolase II | GTP + 3 H2O => 2 5 Diamino 6 hydroxy 4 5 phosphoribosylamino pyrimidine + Formate + 2 H+ + Diphosphate | cytosol | - | k141_24_13 | -
Diaminohydroxyphosphoribosylaminopyrimidine deaminase | 2 5 Diamino 6 hydroxy 4 5 phosphoribosylamino pyrimidine + H2O + H+ => 5-Amino-6-(5'-phosphoribosylamino)uracil + Ammonium | cytosol | - | k141_34_35 | -